Selenocompound metabolism in Hoylesella timonensis
Subsystem of 386414.5 (emmamglass/ProbioticsAndWomensHealth), a genome-scale metabolic model of Hoylesella timonensis. It holds 7 reactions and 18 genes.
The model file names no subsystems; reactions are grouped by the subsystem or pathway that their identifiers have in BiGG, VMH, KEGG or MetaCyc, so a group may be only a fragment of its pathway.
Gene identifiers with a prefix, such as smai:EXU30_03395, appear to be sequence matches in KEGG and can belong to other species.

reaction | equation | compartment | EC | gene rule | PMID
ATP:selenate adenylyltransferase | Selenate + ATP ⇌ Adenylylselenate + PPi | cytosol | 2.7.7.4 | smai:EXU30_03395 or fsu:Fisuc_0147 or rpa:RPA0753 or aar:Acear_1950 or gur:Gura_3828 or bbt:BBta_6984 or fer:FNB15_04195 or cad:Curi_c25190 | -
Hydrogen selenide:NADP+ oxidoreductase | Selenite + 3 NADPH + 4 H+ ⇌ 3 H2O + 3 NADP + Selenide | cytosol | 1.8.1.-, 1.8.1.9 | peo:AS203_04485 or emt:CPZ25_015905 or mli:MULP_03331 or tnr:Thena_0898 or mye:AB431_13555 or goq:ACH46_10195 | -
Selenide,Water Dikinase | Selenide + H2O + ATP ⇌ Selenophosphate + Phosphate + AMP + H+ | cytosol | 2.7.9.3 | bmed:GYM46_14115 | -
methaneselenol:NADP+ oxidoreductase | Methylselenic acid + 2 NADPH + 3 H+ ⇌ Methaneselenol + 2 H2O + 2 NADP | cytosol | 1.8.1.9 | peo:AS203_04485 or emt:CPZ25_015905 or mli:MULP_03331 or tnr:Thena_0898 or mye:AB431_13555 or goq:ACH46_10195 | -
Selenomethionine methanethiol-lyase (deaminating) | Selenomethionine + H2O ⇌ Methaneselenol + NH3 + 2-Oxobutyrate | cytosol | 4.4.1.1, 4.4.1.11 | cbi:CLJ_B0032 | -
Selenocystathionine L-homocysteine-lyase (deaminating) | Selenocystathionine + H2O ⇌ NH3 + Pyruvate + Selenohomocysteine | cytosol | 4.4.1.8 | peo:AS203_08995 | -
5-methyltetrahydropteroyltri-L-glutamate:L-selenohomocysteine Se-methyltransferase | 5-Methyltetrahydropteroyltri-L-glutamate + Selenohomocysteine ⇌ Tetrahydropteroyltri-L-glutamate + Selenomethionine | cytosol | 2.1.1.13, 2.1.1.14 | daa:AKL17_2636 | -

Genes: bmed:GYM46_14115, smai:EXU30_03395, fsu:Fisuc_0147, rpa:RPA0753, aar:Acear_1950, gur:Gura_3828, bbt:BBta_6984, fer:FNB15_04195, cad:Curi_c25190, daa:AKL17_2636, peo:AS203_04485, emt:CPZ25_015905, mli:MULP_03331, tnr:Thena_0898, mye:AB431_13555, goq:ACH46_10195, peo:AS203_08995, cbi:CLJ_B0032